MALME_3M (SysBioChalmers/EnzymeConstrained_humanModels): Beta oxidation of odd-chain fatty acids (mitochondrial)
Organism: Homo sapiens
38 reactions and 11 genes.

- FAD + heneicosanoyl-CoA → (2E)-heneicosenoyl-CoA + FADH2 in the mitochondria. Medium-Chain Acyl Coenzyme A Dehydrogenase (EC 1.3.8.7, 1.3.8.8, 1.3.8.9, 1.3.99.-), encoded by ACADVL or ACADM or ACAD9.
- (2E)-heneicosenoyl-CoA + H2O → 3-hydroxyheneicosanoyl-CoA in the mitochondria. Enoyl Coenzyme A Hydratase (EC 4.2.1.17), encoded by HADHA and EHHADH and ECHS1.
- 3-hydroxyheneicosanoyl-CoA + NAD+ → 3-oxoheneicosanoyl-CoA + H+ + NADH in the mitochondria. 3-Hydroxyacyl Coenzyme A Dehydrogenase (EC 1.1.1.35, 1.1.1.211), encoded by HSD17B10 and HADHA and HADH.
- 3-oxoheneicosanoyl-CoA + CoA → acetyl-CoA + nonadecanoyl-CoA in the mitochondria. Acetyl Coenzyme A C-Acyltransferase (EC 2.3.1.16, 1.1.1.211), encoded by HADHA and HADHB and ACAA2.
- FAD + nonadecanoyl-CoA → (2E)-nonadecenoyl-CoA + FADH2 in the mitochondria. Medium-Chain Acyl Coenzyme A Dehydrogenase (EC 1.3.8.7, 1.3.8.8, 1.3.8.9, 1.3.99.-), encoded by ACADVL or ACADM or ACAD9.
- (2E)-nonadecenoyl-CoA + H2O → 3-hydroxynonadecanoyl-CoA in the mitochondria. Enoyl Coenzyme A Hydratase (EC 4.2.1.17), encoded by HADHA and EHHADH and ECHS1.
- 3-hydroxynonadecanoyl-CoA + NAD+ → 3-oxononadecanoyl-CoA + H+ + NADH in the mitochondria. 3-Hydroxyacyl Coenzyme A Dehydrogenase (EC 1.1.1.35, 1.1.1.211), encoded by HSD17B10 and HADHA and HADH.
- 3-oxononadecanoyl-CoA + CoA → acetyl-CoA + heptadecanoyl-CoA in the mitochondria. Acetyl Coenzyme A C-Acyltransferase (EC 2.3.1.16, 1.1.1.211), encoded by HADHA and HADHB and ACAA2.
- FAD + heptadecanoyl-CoA → (2E)-heptadecenoyl-CoA + FADH2 in the mitochondria. Medium-Chain Acyl Coenzyme A Dehydrogenase (EC 1.3.8.7, 1.3.8.8, 1.3.8.9, 1.3.99.-), encoded by ACADVL or ACADM or ACAD9.
- (2E)-heptadecenoyl-CoA + H2O → 3-hydroxyheptadecanoyl-CoA in the mitochondria. Enoyl Coenzyme A Hydratase (EC 4.2.1.17), encoded by HADHA and EHHADH and ECHS1.
- 3-hydroxyheptadecanoyl-CoA + NAD+ → 3-oxoheptadecanoyl-CoA + H+ + NADH in the mitochondria. 3-Hydroxyacyl Coenzyme A Dehydrogenase (EC 1.1.1.35, 1.1.1.211), encoded by HSD17B10 and HADHA and HADH.
- 3-oxoheptadecanoyl-CoA + CoA → acetyl-CoA + pentadecanoyl-CoA in the mitochondria. Acetyl Coenzyme A C-Acyltransferase (EC 2.3.1.16, 1.1.1.211), encoded by HADHA and HADHB and ACAA2.
- FAD + pentadecanoyl-CoA → (2E)-pentadecenoyl-CoA + FADH2 in the mitochondria. Medium-Chain Acyl Coenzyme A Dehydrogenase (EC 1.3.8.7, 1.3.8.8, 1.3.8.9, 1.3.99.-), encoded by ACADVL or ACADM or ACAD9.
- (2E)-pentadecenoyl-CoA + H2O → 3-hydroxypentadecanoyl-CoA in the mitochondria. Enoyl Coenzyme A Hydratase (EC 4.2.1.17), encoded by HADHA and EHHADH and ECHS1.
- 3-hydroxypentadecanoyl-CoA + NAD+ → 3-oxopentadecanoyl-CoA + H+ + NADH in the mitochondria. 3-Hydroxyacyl Coenzyme A Dehydrogenase (EC 1.1.1.35, 1.1.1.211), encoded by HSD17B10 and HADHA and HADH.
- 3-oxopentadecanoyl-CoA + CoA → acetyl-CoA + tridecanoyl-CoA in the mitochondria. Acetyl Coenzyme A C-Acyltransferase (EC 2.3.1.16, 1.1.1.211), encoded by HADHA and HADHB and ACAA2.
- FAD + tridecanoyl-CoA → (2E)-tridecenoyl-CoA + FADH2 in the mitochondria. Medium-Chain Acyl Coenzyme A Dehydrogenase (EC 1.3.8.7, 1.3.8.8, 1.3.8.9, 1.3.99.-), encoded by ACADVL or ACADM or ACAD9.
- (2E)-tridecenoyl-CoA + H2O → 3-hydroxytridecanoyl-CoA in the mitochondria. Enoyl Coenzyme A Hydratase (EC 4.2.1.17), encoded by HADHA and EHHADH and ECHS1.
- 3-hydroxytridecanoyl-CoA + NAD+ → 3-oxotridecanoyl-CoA + H+ + NADH in the mitochondria. 3-Hydroxyacyl Coenzyme A Dehydrogenase (EC 1.1.1.35, 1.1.1.211), encoded by HSD17B10 and HADHA and HADH.
- 3-oxotridecanoyl-CoA + CoA → acetyl-CoA + undecanoyl-CoA in the mitochondria. Acetyl Coenzyme A C-Acyltransferase (EC 2.3.1.16, 1.1.1.211), encoded by HADHA and HADHB and ACAA2.
- FAD + undecanoyl-CoA → (2E)-undecenoyl-CoA + FADH2 in the mitochondria. Medium-Chain Acyl Coenzyme A Dehydrogenase (EC 1.3.8.7, 1.3.99.-), encoded by ACADM or ACAD9.
- (2E)-undecenoyl-CoA + H2O → 3-hydroxyundecanoyl-CoA in the mitochondria. Enoyl Coenzyme A Hydratase (EC 4.2.1.17), encoded by HADHA and EHHADH and ECHS1.
- 3-hydroxyundecanoyl-CoA + NAD+ → 3-oxoundecanoyl-CoA + H+ + NADH in the mitochondria. 3-Hydroxyacyl Coenzyme A Dehydrogenase (EC 1.1.1.35, 1.1.1.211), encoded by HSD17B10 and HADHA and HADH.
- 3-oxoundecanoyl-CoA + CoA → acetyl-CoA + nonanoyl-CoA in the mitochondria. Acetyl Coenzyme A C-Acyltransferase (EC 2.3.1.16, 1.1.1.211), encoded by HADHA and HADHB and ACAA2.
- FAD + nonanoyl-CoA → (2E)-nonenoyl-CoA + FADH2 in the mitochondria. Medium-Chain Acyl Coenzyme A Dehydrogenase (EC 1.3.8.7, 1.3.99.-), encoded by ACADM or ACAD9.
- (2E)-nonenoyl-CoA + H2O → 3-hydroxynonanoyl-CoA in the mitochondria. Enoyl Coenzyme A Hydratase (EC 4.2.1.17), encoded by HADHA and EHHADH and ECHS1.
- 3-hydroxynonanoyl-CoA + NAD+ → 3-oxononanoyl-CoA + H+ + NADH in the mitochondria. 3-Hydroxyacyl Coenzyme A Dehydrogenase (EC 1.1.1.35, 1.1.1.211), encoded by HSD17B10 and HADHA and HADH.
- 3-oxononanoyl-CoA + CoA → acetyl-CoA + heptanoyl-CoA in the mitochondria. Acetyl Coenzyme A C-Acyltransferase (EC 2.3.1.16, 1.1.1.211), encoded by HADHA and HADHB and ACAA2.
- FAD + heptanoyl-CoA → (2E)-heptenoyl-CoA + FADH2 in the mitochondria. Medium-Chain Acyl Coenzyme A Dehydrogenase (EC 1.3.8.7, 1.3.99.-), encoded by ACADM or ACAD9.
- (2E)-heptenoyl-CoA + H2O → 3-hydroxyheptanoyl-CoA in the mitochondria. Enoyl Coenzyme A Hydratase (EC 4.2.1.17), encoded by HADHA and EHHADH and ECHS1.
- 3-hydroxyheptanoyl-CoA + NAD+ → 3-oxoheptanoyl-CoA + H+ + NADH in the mitochondria. 3-Hydroxyacyl Coenzyme A Dehydrogenase (EC 1.1.1.35, 1.1.1.211), encoded by HSD17B10 and HADHA and HADH.
- 3-oxoheptanoyl-CoA + CoA → acetyl-CoA + pentanoyl-CoA in the mitochondria. Acetyl Coenzyme A C-Acyltransferase (EC 2.3.1.16, 1.1.1.211), encoded by HADHA and HADHB and ACAA2.
- FAD + pentanoyl-CoA → (2E)-pentenoyl-CoA + FADH2 in the mitochondria. 2-Methyl-Branched-Chain-Enoyl Coenzyme A Reductase (EC 1.3.8.5), encoded by ACADSB.
- (2E)-pentenoyl-CoA + H2O → 3-hydroxypentanoyl-CoA in the mitochondria. Enoyl Coenzyme A Hydratase (EC 4.2.1.17), encoded by HADHA and EHHADH and ECHS1.
- 3-hydroxypentanoyl-CoA + NAD+ → 3-oxopentanoyl-CoA + H+ + NADH in the mitochondria. 3-Hydroxyacyl Coenzyme A Dehydrogenase (EC 1.1.1.35, 1.1.1.211), encoded by HSD17B10 and HADHA and HADH.
- 3-oxopentanoyl-CoA + CoA → acetyl-CoA + propanoyl-CoA in the mitochondria. Acetyl Coenzyme A C-Acyltransferase (EC 2.3.1.16, 1.1.1.211), encoded by HADHA and HADHB and ACAA2.
- (10Z)-heptadecenoyl-CoA + 7 CoA + 6 FAD + 7 H2O + 7 NAD+ → 7 acetyl-CoA + 6 FADH2 + 7 H+ + 7 NADH + propanoyl-CoA in the mitochondria. HMR 3396, no gene assigned.
- 9-heptadecenoyl-CoA + 7 CoA + 6 FAD + 7 H2O + 7 NAD+ → 7 acetyl-CoA + 6 FADH2 + 7 H+ + 7 NADH + propanoyl-CoA in the mitochondria. HMR 3397, no gene assigned.

Genes: ACADVL, ACADM, ACAD9, HADHA, EHHADH, ECHS1, HSD17B10, HADH, HADHB, ACAA2, ACADSB